1287066.3 (emmamglass/PATHGENN): Transport
Organism: Enterococcus faecalis DENG1
43 reactions.
The model file names no subsystems; reactions are grouped by the subsystem or pathway that their identifiers have in BiGG, VMH, KEGG or MetaCyc, so a group may be only a fragment of its pathway.

reaction | equation | compartment | EC | gene rule | PMID
rxn29888_c: Folate Transport (Plasma Membrane) | Folate [extracellular] <=> Folate [cytosol] | several | - | - | -
rxn12811_c: sulfate transport via sodium symport | Sulfate [extracellular] + 2 Na+ [extracellular] <=> 2 Na+ [cytosol] + Sulfate [cytosol] | several | - | - | -
rxn29082_c: TRANS-RXN-227.cm | Citrulline [extracellular] <=> Citrulline [cytosol] | several | - | - | -
rxn05224_c: Riboflavin permease | Riboflavin [extracellular] <=> Riboflavin [cytosol] | several | - | - | -
rxn32811_c: - | 5-Hydroxyisourate [extracellular] <=> 5-Hydroxyisourate [cytosol] | several | - | - | -
rxn32502_c: - | L-Glutamate [extracellular] + L-Proline [extracellular] <=> L-Glutamate [cytosol] + L-Proline [cytosol] | several | - | - | -
rxn08317_c: deoxycytidine transport via diffusion (extracellular to periplasm) | Deoxycytidine [extracellular] <=> Deoxycytidine [cytosol] | several | - | - | -
rxn18585_c: Nonpolar-Amino-Acid-Transporting Atpase | H2O [extracellular] + L-Tryptophan [extracellular] + ATP [cytosol] => L-Tryptophan [cytosol] + ADP [cytosol] + Phosphate [cytosol] + H+ [cytosol] | several | 3.6.3.22 | - | -
rxn10867_c: Nicotinamide Transport | Nicotinamide [extracellular] <=> Nicotinamide [cytosol] | several | - | - | -
rxn10604_c: sulfate transport exchange via proton symport | H+ [extracellular] + Sulfite [extracellular] <=> H+ [cytosol] + Sulfite [cytosol] | several | - | - | -
rxn12582_c: D-Glucose 1-phosphate transport via proton symport | Glucose-1-phosphate [extracellular] + H+ [extracellular] <=> H+ [cytosol] + Glucose-1-phosphate [cytosol] | several | - | - | -
rxn05562_c: Glucose-1-phosphate transport via phosphate antiport | 2 Phosphate [extracellular] + Glucose-1-phosphate [extracellular] <=> 2 Phosphate [cytosol] + Glucose-1-phosphate [cytosol] | several | - | - | -
rxn13746_c: Sulfite Reductase (methylmenaquinone) | 3 methymenaquinol 7 [extracellular] + Sulfite [extracellular] <=> 3 methylmenaquinone 7 [cytosol] + 3 H2O [cytosol] + H2S [cytosol] | several | - | - | -
rxn13752_c: Tetrathionate Reductase | Tetrathionate [extracellular] + methymenaquinol 7 [extracellular] <=> 2 H2S2O3 [cytosol] + methylmenaquinone 7 [cytosol] | several | - | - | -
rxn05177_c: Thiamine Transport Via Abc System | Thiamin [extracellular] + H2O [extracellular] + ATP [cytosol] => ADP [cytosol] + Phosphate [cytosol] + H+ [cytosol] + Thiamin [cytosol] | several | 7.6.2.p | - | -
rxn18579_c: ATP phosphohydrolase (polar-amino-acid-importing) | L-Tyrosine [extracellular] + H2O [extracellular] + ATP [cytosol] => ADP [cytosol] + Phosphate [cytosol] + H+ [cytosol] + L-Tyrosine [cytosol] | several | 3.6.3.21 | - | -
rxn44825_c: Cotransport of L-histidine and H+ | 2 L-Histidine [extracellular] + 2 H+ [extracellular] <=> 2 L-Histidine [cytosol] + 2 H+ [cytosol] | several | - | - | -
rxn40745_c: Cotransport of L-phenylalanine and H+ | 2 L-Phenylalanine [extracellular] + 2 H+ [extracellular] <=> 2 L-Phenylalanine [cytosol] + 2 H+ [cytosol] | several | - | - | -
rxn08233_c: Chloride/Proton Antiport | 2 Cl- [extracellular] + H+ [extracellular] <=> H+ [cytosol] + 2 Cl- [cytosol] | several | - | - | -
rxn05223_c: Biotin ABC transporter | BIOT [extracellular] + H2O [extracellular] + ATP [cytosol] => ADP [cytosol] + Phosphate [cytosol] + H+ [cytosol] + BIOT [cytosol] | several | - | - | -
rxn05168_c: Nonpolar-Amino-Acid-Transporting Atpase | L-Valine [extracellular] + H2O [extracellular] + ATP [cytosol] => ADP [cytosol] + Phosphate [cytosol] + H+ [cytosol] + L-Valine [cytosol] | several | 3.6.3.22 | - | -
rxn05245_c: Trans-Rxnbwi-115362.Ce.Maizeexp.Val_Val | L-Valine [extracellular] <=> L-Valine [cytosol] | several | - | - | -
rxn31584_c: Light_rxn_1 | 2 NADPH [cytosol] + O2 [cytosol] + 14 H+ [cytosol] => 2 H2O [extracellular] + 2 NADP [cytosol] + 12 H+ [extracellular] | several | - | - | -
rxn08293_c: deoxyadenosine transport via diffusion (extracellular to periplasm) | Deoxyadenosine [extracellular] <=> Deoxyadenosine [cytosol] | several | - | - | -
rxn05166_c: Rxnbwi-115367.Ce | Co2+ [extracellular] + H2O [extracellular] + ATP [cytosol] <=> ADP [cytosol] + Phosphate [cytosol] + H+ [cytosol] + Co2+ [cytosol] | several | - | - | -
rxn08947_c: manganese transport in via permease (no H+) | Mn2+ [extracellular] <=> Mn2+ [cytosol] | several | - | - | -
rxn29369_c: Trans-Rxnavi-26433.Ce.Brachyexp.2-Deoxyribose_2-Deoxyribose | Thyminose [extracellular] <=> Thyminose [cytosol] | several | - | - | -
rxn46214_c: Cotransport of L-leucine and H+ | 2 L-Leucine [extracellular] + 2 H+ [extracellular] <=> 2 H+ [cytosol] + 2 L-Leucine [cytosol] | several | - | - | -
rxn08924_c: Mg2+-Importing Atpase | H2O [extracellular] + ATP [cytosol] + Mg [extracellular] => ADP [cytosol] + Phosphate [cytosol] + H+ [cytosol] + Mg [cytosol] | several | 3.6.3.2, 7.2.2.m | - | -
rxn47074_c: Cotransport of L-cysteine and H+ | 2 H+ [extracellular] + 2 L-Cysteine [extracellular] <=> 2 H+ [cytosol] + 2 L-Cysteine [cytosol] | several | - | - | -
rxn47471_c: Cotransport of L-methionine and H+ | 2 L-Methionine [extracellular] + 2 H+ [extracellular] <=> 2 L-Methionine [cytosol] + 2 H+ [cytosol] | several | - | - | -
COG3601_c: Pyridoxine active transporter | H2O [cytosol] + ATP [cytosol] + Pyridoxol [extracellular] => ADP [cytosol] + Phosphate [cytosol] + H+ [cytosol] + Pyridoxol [cytosol] | several | - | - | -
rxn08186_c: calcium (Ca+2) transport via diffusion (extracellular to periplasm) | Ca2+ [extracellular] <=> Ca2+ [cytosol] | several | - | - | -
rxn42058_c: Cotransport of L-glycine and H+ | 2 Glycine [extracellular] + 2 H+ [extracellular] <=> 2 Glycine [cytosol] + 2 H+ [cytosol] | several | - | - | -
rxn34357_c: Aspartate:Na+ symporter | L-Aspartate [extracellular] + Na+ [extracellular] <=> L-Aspartate [cytosol] + Na+ [cytosol] | several | - | - | -
rxn05508_c: Trans-Rxnbwi-115637.Ce.Maizeexp.Asn_Asn | H+ [extracellular] + L-Asparagine [extracellular] <=> H+ [cytosol] + L-Asparagine [cytosol] | several | - | - | -
rxn05226_c: D-Glucose Transport Via Pep:Pyr Pts | D-Glucose [extracellular] + Phosphoenolpyruvate [cytosol] => Pyruvate [cytosol] + D-glucose-6-phosphate [cytosol] | several | - | - | -
rxn08854_c: L-lysine transport in via proton symport (periplasm) | L-Lysine [extracellular] + H+ [extracellular] <=> L-Lysine [cytosol] + H+ [cytosol] | several | - | - | -
rxn27379_c: sodium independent glutamine/arginine exchange | L-Arginine [extracellular] + L-Glutamine [extracellular] <=> L-Arginine [cytosol] + L-Glutamine [cytosol] | several | - | - | -
rxn47859_c: Cotransport of L-alanine and H+ | 2 L-Alanine [extracellular] + 2 H+ [extracellular] <=> 2 L-Alanine [cytosol] + 2 H+ [cytosol] | several | - | - | -
rxn42988_c: Cotransport of L-serine and H+ | 2 L-Serine [extracellular] + 2 H+ [extracellular] <=> 2 L-Serine [cytosol] + 2 H+ [cytosol] | several | - | - | -
rxn05300_c: Trans-Rxnbwi-115637.Ce.Maizeexp.Thr_Thr | H+ [extracellular] + L-Threonine [extracellular] <=> H+ [cytosol] + L-Threonine [cytosol] | several | - | - | -
rxn05244_c: Trans-Rxnbwi-115637.Ce.Maizeexp.Ile_Ile | H+ [extracellular] + L-Isoleucine [extracellular] <=> H+ [cytosol] + L-Isoleucine [cytosol] | several | - | - | -